Purine catabolism in Pseudomonas aeruginosa PADK2 CF510
Subsystem of AGORA2 Pseudomonas aeruginosa PADK2 CF510, a genome-scale metabolic model of Pseudomonas aeruginosa PADK2 CF510, version 2.01. It holds 17 reactions and 32 genes.
Reactions are grouped by the subsystem they have in other AGORA2 strains.

1. 5aizc decarboxylase (5AIZCDC), EC 4.1.1.21
   5-amino-1-(5-phospho-D-ribosyl)imidazole-4-carboxylate + H+ => 5-amino-1-(5-phospho-D-ribosyl)imidazole + CO2  (cytoplasm)
   Genes: (CF510_RS51580 and CF510_RS51575) or CF510_RS51580 or CF510_RS51575

2. Adenosine Deaminase (ADA), EC 3.5.4.4
   Adenosine + H2O + H+ => Inosine + Ammonium  (cytoplasm)
   Genes: CF510_RS46910 or WP_003112641.1

3. Purine-Nucleoside Phosphorylase (Inosine) (PUNP5), EC 2.4.2.1, 2.4.2.15
   Inosine + phosphate <=> Hypoxanthine + alpha-D-Ribose 1-phosphate  (cytoplasm)
   Genes: CF510_RS58785 or WP_003116246.1

4. Purine-Nucleoside Phosphorylase (Deoxyinosine) (PUNP6), EC 2.4.2.1, 2.4.2.4
   Deoxyinosine + phosphate <=> 2-Deoxy-D-ribose 1-phosphate + Hypoxanthine  (cytoplasm)
   Genes: CF510_RS58785

5. Purine-Nucleoside Phosphorylase (Deoxyadenosine) (PUNP2), EC 2.4.2.1
   2-deoxyadenosine + phosphate <=> 2-Deoxy-D-ribose 1-phosphate + Adenine  (cytoplasm)
   Genes: CF510_RS58785

6. Purine-Nucleoside Phosphorylase (Deoxyguanosine) (PUNP4), EC 2.4.2.1, 2.4.2.4
   Deoxyguanosine + phosphate <=> 2-Deoxy-D-ribose 1-phosphate + Guanine  (cytoplasm)
   Genes: CF510_RS58785

7. Guanine Deaminase (GUAD), EC 3.5.4.3
   Guanine + H2O + H+ => Ammonium + Xanthine  (cytoplasm)
   Genes: WP_003101232.1 or WP_003117776.1 or CF510_RS53815 or CF510_RS46885 or CF510_RS46855 or WP_003112641.1 or CF510_RS46910

8. xanthine phosphoribosyltransferase (XPPT), EC 2.4.2.22, 2.4.2.8
   5-Phospho-alpha-D-ribose 1-diphosphate + Xanthine => Diphosphate + Xanthosine 5-phosphate  (cytoplasm)
   Genes: CF510_RS48845 or WP_003094967.1 or CF510_RS46040 or WP_003110452.1

9. Xanthine:NAD+ Oxidoreductase (r0502), EC 1.17.1.4
   H2O + NAD+ + Xanthine => H+ + NADH + Urate  (cytoplasm)
   Genes: CF510_RS53800 and CF510_RS53805 and CF510_RS53800

10. urate[c]:oxygen oxidoreductase (URAOX), EC 1.7.3.3
   H2O + O2 + Urate => 5-Hydroxyisourate + Hydrogen peroxide  (cytoplasm)
   Genes: WP_003089494.1

11. 5-Hydroxyisourate amidohydrolase (5HISAH)
   5-Hydroxyisourate + H2O <=> 5-Hydroxy-2-oxo-4-ureido-2,5-dihydro-1H-imidazole-5-carboxylate + H+  (cytoplasm)
   Genes: CF510_RS61805 or WP_003118442.1 or WP_003117520.1 or CF510_RS50200 or CF510_RS55075

12. Purine-Nucleoside Phosphorylase (Guanosine) (PUNP3), EC 2.4.2.1, 2.4.2.15
   Guanosine + phosphate <=> Guanine + alpha-D-Ribose 1-phosphate  (cytoplasm)
   Genes: CF510_RS58785 or WP_003116246.1

13. adenosine hydrolase (ADNUC), EC 3.2.2.8
   Adenosine + H2O => Adenine + D-ribose  (cytoplasm)
   Genes: CF510_RS46890 or WP_003117908.1 or CF510_RS55215

14. Allantoate amidinohydrolase (ALLTAH), EC 3.5.3.4
   allantoate + H2O <=> (-)-Ureidoglycolate + Urea  (cytoplasm)
   Genes: WP_003117779.1 or CF510_RS53845 or WP_003091455.1

15. Ureidoglycine aminohydrolase (URDGLYAH), EC 3.5.3.26
   H2O + Ureidoglycine <=> Ammonium + (-)-Ureidoglycolate  (cytoplasm)
   Genes: CF510_RS58680 or WP_003118139.1

16. 5-Nucleotidase (IMP) (NTD11), EC 3.1.3.5, 3.1.3.99
   H2O + IMP => Inosine + phosphate  (cytoplasm)
   Genes: WP_003118497.1

17. 5-Ureido-4-imidazole carboxylate hydrolase (UICH)
   5-Ureido-4-imidazole carboxylate + H2O + 2 H+ <=> 4-Amino-5-imidazolecarboxylic acid + CO2 + Ammonium  (cytoplasm)
   Genes: WP_003118139.1 or CF510_RS58680